Model Exported from COBRA Toolbox (hongzhonglu/yeast_GEM_multi_omics_analysis), a genome-scale metabolic model of Saccharomyces cerevisiae S288C: subsystems with one or two reactions

- H+ + L-alanine + pimeloyl-CoA => 8-amino-7-oxononanoate + carbon dioxide + coenzyme A in the cytoplasm. 8-amino-7-oxononanoate synthase, no gene assigned. model.S(601,77) curated (PR #222)
Subsystem: Biotin metabolism

- cis-aconitate <=> trans-aconitate in the cytoplasm. spontaneous cis-aconitate(3-) to trans-aconitate, no gene assigned.
- cis-aconitate <=> trans-aconitate in the cytoplasm. spontaneous cis-aconitate(3-) to trans-aconitate, no gene assigned.
Subsystem: C5-branched dibasic acid metabolism

- dihydroxyacetone phosphate => methylglyoxal + phosphate in the cytoplasm. methylglyoxal synthase, no gene assigned.
Subsystem: Propanoate metabolism

- 2 H+ + 2 superoxide => hydrogen peroxide + oxygen in the cytoplasm. superoxide:superoxide oxidoreductase, encoded by SOD2. added after new annotation (PR #142) | rxnDirection curated (PR #227)
- 2 H+ + 2 superoxide => hydrogen peroxide + oxygen in the cytoplasm. superoxide:superoxide oxidoreductase, encoded by SOD1. added after new annotation (PR #142) | rxnDirection curated (PR #227)
Subsystem: Superoxide metabolism

- Zn(2+) (s_4026) <=> Zn(2+) (s_4027) in the cytoplasm. Zinc transporter YKE4, encoded by ZRC1 or COT1. added after new annotation (PR #142)
Subsystem: Transport [m, v]

- octanoyl-ACP + Apoprotein <=> ACP1 + Protein N6-(octanoyl)lysine in the cytoplasm. octanoyl-[acp]:protein N6-octanoyltransferase, encoded by LIP2. added after new annotation (PR #142)
- Apoprotein + Lipoyl-[acp] <=> ACP1 + Protein N6-(lipoyl)lysine in the cytoplasm. lipoyl-[acp]:protein N6-lipoyltransferase, encoded by LIP2. added after new annotation (PR #142)
Subsystem: Lipoic acid metabolism

- 2 H2O + NAD + D-Glucuronolactone => 3 H+ + NADH + D-Glucarate in the cytoplasm. D-Glucuronolactone:NAD+ oxidoreductase, encoded by HFD1. added after new annotation (PR #142) | rxnDirection curated (PR #227)
- H2O + NAD + 4-Trimethylammoniobutanal <=> 2 H+ + NADH + 4-Trimethylammoniobutanoate in the cytoplasm. 4-Trimethylammoniobutanal:NAD+ 1-oxidoreductase; 4-Trimethylammoniobutanal:NAD+ oxidoreductase, encoded by HFD1. added after new annotation (PR #142) | model.S(601,3658) curated (PR #222)
Subsystem: Ascorbate and aldarate metabolism

- H2O + NAD + 2-trans,6-trans-Farnesal <=> 2 H+ + NADH + Farnesoic acid in the cytoplasm. farnesal:NAD+ oxidoreductase, encoded by HFD1. added after new annotation (PR #142) | model.S(601,3668) curated (PR #222)
Subsystem: Insect hormone biosynthesis

- H2O + cysteamine S-phosphate => phosphate + cysteamine in the cytoplasm. alkaline phosphatase, no gene assigned.
- oxygen + cysteamine => H+ + hypotaurine in the cytoplasm. Cysteamine:oxygen oxidoreductase, no gene assigned.
Subsystem: Taurine and hypotaurine metabolism